Fatty acid biosynthesis - Helicobacter pylori oki673
KEGG pathway hpyg00061
Organism: Helicobacter pylori oki673 (Prokaryotes > Bacteria > Campylobacterota > Helicobacter)
Projected from a reference pathway through KEGG orthologs, so not all of it need apply to this organism.
Only part of this genome's gene assignments is listed here.
Class: Metabolism > Lipid metabolism

Fatty acid biosynthesis, elongation (module M00083, complete in this genome)
1) Acetyl-[acyl-carrier protein] + Malonyl-[acyl-carrier protein] => Acetoacetyl-[acp]. Acetyl-[acyl-carrier protein] + Malonyl-[acyl-carrier protein] <=> Acetoacetyl-[acp] + CO2 + Acyl-carrier protein (R04355, EC 2.3.1.179). Catalysed by 3-oxoacyl-[acyl-carrier-protein] synthase II: HPOKI673_02840.
2) Acetoacetyl-[acp] <=> (3R)-3-Hydroxybutanoyl-[acyl-carrier protein]. (3R)-3-Hydroxybutanoyl-[acyl-carrier protein] + NADP+ <=> Acetoacetyl-[acp] + NADPH + H+ (R04533, EC 1.1.1.100). Catalysed by 3-oxoacyl-[acyl-carrier protein] reductase: HPOKI673_02855.
3) (3R)-3-Hydroxybutanoyl-[acyl-carrier protein] <=> But-2-enoyl-[acyl-carrier protein]. (3R)-3-Hydroxybutanoyl-[acyl-carrier protein] <=> But-2-enoyl-[acyl-carrier protein] + H2O (R04428, EC 4.2.1.59). Catalysed by 3-hydroxyacyl-[acyl-carrier-protein] dehydratase: HPOKI673_06925.
4) But-2-enoyl-[acyl-carrier protein] <=> Butyryl-[acp]. Butyryl-[acp] + NAD+ <=> But-2-enoyl-[acyl-carrier protein] + NADH + H+ (R04429, EC 1.3.1.9). Catalysed by enoyl-[acyl-carrier protein] reductase I: HPOKI673_01050. Alternatively: Butyryl-[acp] + NADP+ <=> But-2-enoyl-[acyl-carrier protein] + NADPH + H+ (R04430, EC 1.3.1.10). Catalysed by enoyl-[acyl-carrier protein] reductase I: HPOKI673_01050.
5) Butyryl-[acp] + Malonyl-[acyl-carrier protein] => 3-Oxohexanoyl-[acp]. Butyryl-[acp] + Malonyl-[acyl-carrier protein] <=> 3-Oxohexanoyl-[acp] + CO2 + Acyl-carrier protein (R04952, EC 2.3.1.179). Catalysed by 3-oxoacyl-[acyl-carrier-protein] synthase II: HPOKI673_02840.
6) 3-Oxohexanoyl-[acp] <=> (3R)-3-Hydroxyhexanoyl-[acyl-carrier protein]. (3R)-3-Hydroxyhexanoyl-[acyl-carrier protein] + NADP+ <=> 3-Oxohexanoyl-[acp] + NADPH + H+ (R04953, EC 1.1.1.100). Catalysed by 3-oxoacyl-[acyl-carrier protein] reductase: HPOKI673_02855.
7) (3R)-3-Hydroxyhexanoyl-[acyl-carrier protein] <=> trans-Hex-2-enoyl-[acp]. (3R)-3-Hydroxyhexanoyl-[acyl-carrier protein] <=> trans-Hex-2-enoyl-[acp] + H2O (R04954, EC 4.2.1.59). Catalysed by 3-hydroxyacyl-[acyl-carrier-protein] dehydratase: HPOKI673_06925.
8) trans-Hex-2-enoyl-[acp] <=> Hexanoyl-[acp]. Hexanoyl-[acp] + NAD+ <=> trans-Hex-2-enoyl-[acp] + NADH + H+ (R04955, EC 1.3.1.9). Catalysed by enoyl-[acyl-carrier protein] reductase I: HPOKI673_01050. Alternatively: Hexanoyl-[acp] + NADP+ <=> trans-Hex-2-enoyl-[acp] + NADPH + H+ (R04956, EC 1.3.1.10). Catalysed by enoyl-[acyl-carrier protein] reductase I: HPOKI673_01050.
9) Hexanoyl-[acp] + Malonyl-[acyl-carrier protein] => 3-Oxooctanoyl-[acp]. Hexanoyl-[acp] + Malonyl-[acyl-carrier protein] <=> 3-Oxooctanoyl-[acp] + CO2 + Acyl-carrier protein (R04957, EC 2.3.1.179). Catalysed by 3-oxoacyl-[acyl-carrier-protein] synthase II: HPOKI673_02840.
10) 3-Oxooctanoyl-[acp] <=> (3R)-3-Hydroxyoctanoyl-[acyl-carrier protein]. (3R)-3-Hydroxyoctanoyl-[acyl-carrier protein] + NADP+ <=> 3-Oxooctanoyl-[acp] + NADPH + H+ (R04536, EC 1.1.1.100). Catalysed by 3-oxoacyl-[acyl-carrier protein] reductase: HPOKI673_02855.
11) (3R)-3-Hydroxyoctanoyl-[acyl-carrier protein] <=> trans-Oct-2-enoyl-[acp]. (3R)-3-Hydroxyoctanoyl-[acyl-carrier protein] <=> trans-Oct-2-enoyl-[acp] + H2O (R04537, EC 4.2.1.59). Catalysed by 3-hydroxyacyl-[acyl-carrier-protein] dehydratase: HPOKI673_06925.
12) trans-Oct-2-enoyl-[acp] <=> Octanoyl-[acp]. Octanoyl-[acp] + NAD+ <=> trans-Oct-2-enoyl-[acp] + NADH + H+ (R04958, EC 1.3.1.9). Catalysed by enoyl-[acyl-carrier protein] reductase I: HPOKI673_01050. Alternatively: Octanoyl-[acp] + NADP+ <=> trans-Oct-2-enoyl-[acp] + NADPH + H+ (R04959, EC 1.3.1.10). Catalysed by enoyl-[acyl-carrier protein] reductase I: HPOKI673_01050.
13) Octanoyl-[acp] + Malonyl-[acyl-carrier protein] => 3-Oxodecanoyl-[acp]. Octanoyl-[acp] + Malonyl-[acyl-carrier protein] <=> 3-Oxodecanoyl-[acp] + CO2 + Acyl-carrier protein (R04960, EC 2.3.1.179). Catalysed by 3-oxoacyl-[acyl-carrier-protein] synthase II: HPOKI673_02840.
14) 3-Oxodecanoyl-[acp] <=> (3R)-3-Hydroxydecanoyl-[acyl-carrier protein]. (3R)-3-Hydroxydecanoyl-[acyl-carrier protein] + NADP+ <=> 3-Oxodecanoyl-[acp] + NADPH (R04534, EC 1.1.1.100). Catalysed by 3-oxoacyl-[acyl-carrier protein] reductase: HPOKI673_02855.
15) (3R)-3-Hydroxydecanoyl-[acyl-carrier protein] <=> trans-Dec-2-enoyl-[acp]. (3R)-3-Hydroxydecanoyl-[acyl-carrier protein] <=> trans-Dec-2-enoyl-[acp] + H2O (R04535, EC 4.2.1.59). Catalysed by 3-hydroxyacyl-[acyl-carrier-protein] dehydratase: HPOKI673_06925.
16) trans-Dec-2-enoyl-[acp] <=> Decanoyl-[acp]. Decanoyl-[acp] + NAD+ <=> trans-Dec-2-enoyl-[acp] + NADH + H+ (R04961, EC 1.3.1.9). Catalysed by enoyl-[acyl-carrier protein] reductase I: HPOKI673_01050. Alternatively: Decanoyl-[acp] + NADP+ <=> trans-Dec-2-enoyl-[acp] + NADPH + H+ (R04962, EC 1.3.1.10). Catalysed by enoyl-[acyl-carrier protein] reductase I: HPOKI673_01050.
17) Decanoyl-[acp] + Malonyl-[acyl-carrier protein] => 3-Oxododecanoyl-[acp]. Decanoyl-[acp] + Malonyl-[acyl-carrier protein] <=> 3-Oxododecanoyl-[acp] + CO2 + Acyl-carrier protein (R04963, EC 2.3.1.179). Catalysed by 3-oxoacyl-[acyl-carrier-protein] synthase II: HPOKI673_02840.
18) 3-Oxododecanoyl-[acp] <=> (3R)-3-Hydroxydodecanoyl-[acyl-carrier protein]. (3R)-3-Hydroxydodecanoyl-[acyl-carrier protein] + NADP+ <=> 3-Oxododecanoyl-[acp] + NADPH + H+ (R04964, EC 1.1.1.100). Catalysed by 3-oxoacyl-[acyl-carrier protein] reductase: HPOKI673_02855.
19) (3R)-3-Hydroxydodecanoyl-[acyl-carrier protein] <=> trans-Dodec-2-enoyl-[acp]. (3R)-3-Hydroxydodecanoyl-[acyl-carrier protein] <=> trans-Dodec-2-enoyl-[acp] + H2O (R04965, EC 4.2.1.59). Catalysed by 3-hydroxyacyl-[acyl-carrier-protein] dehydratase: HPOKI673_06925.
20) trans-Dodec-2-enoyl-[acp] <=> Dodecanoyl-[acyl-carrier protein]. Dodecanoyl-[acyl-carrier protein] + NAD+ <=> trans-Dodec-2-enoyl-[acp] + NADH + H+ (R04724, EC 1.3.1.9). Catalysed by enoyl-[acyl-carrier protein] reductase I: HPOKI673_01050. Alternatively: Dodecanoyl-[acyl-carrier protein] + NADP+ <=> trans-Dodec-2-enoyl-[acp] + NADPH + H+ (R04725, EC 1.3.1.10). Catalysed by enoyl-[acyl-carrier protein] reductase I: HPOKI673_01050.
21) Dodecanoyl-[acyl-carrier protein] + Malonyl-[acyl-carrier protein] => 3-Oxotetradecanoyl-[acp]. Dodecanoyl-[acyl-carrier protein] + Malonyl-[acyl-carrier protein] <=> 3-Oxotetradecanoyl-[acp] + CO2 + Acyl-carrier protein (R04726, EC 2.3.1.179). Catalysed by 3-oxoacyl-[acyl-carrier-protein] synthase II: HPOKI673_02840.
22) 3-Oxotetradecanoyl-[acp] <=> (3R)-3-Hydroxytetradecanoyl-[acyl-carrier protein]. (3R)-3-Hydroxytetradecanoyl-[acyl-carrier protein] + NADP+ <=> 3-Oxotetradecanoyl-[acp] + NADPH + H+ (R04566, EC 1.1.1.100). Catalysed by 3-oxoacyl-[acyl-carrier protein] reductase: HPOKI673_02855.
23) (3R)-3-Hydroxytetradecanoyl-[acyl-carrier protein] <=> trans-Tetradec-2-enoyl-[acp]. (3R)-3-Hydroxytetradecanoyl-[acyl-carrier protein] <=> trans-Tetradec-2-enoyl-[acp] + H2O (R04568, EC 4.2.1.59). Catalysed by 3-hydroxyacyl-[acyl-carrier-protein] dehydratase: HPOKI673_06925.
24) trans-Tetradec-2-enoyl-[acp] <=> Tetradecanoyl-[acp]. Tetradecanoyl-[acp] + NAD+ <=> trans-Tetradec-2-enoyl-[acp] + NADH + H+ (R04966, EC 1.3.1.9). Catalysed by enoyl-[acyl-carrier protein] reductase I: HPOKI673_01050. Alternatively: Tetradecanoyl-[acp] + NADP+ <=> trans-Tetradec-2-enoyl-[acp] + NADPH + H+ (R04967, EC 1.3.1.10). Catalysed by enoyl-[acyl-carrier protein] reductase I: HPOKI673_01050.
25) Tetradecanoyl-[acp] + Malonyl-[acyl-carrier protein] => 3-Oxohexadecanoyl-[acp]. Tetradecanoyl-[acp] + Malonyl-[acyl-carrier protein] <=> 3-Oxohexadecanoyl-[acp] + CO2 + Acyl-carrier protein (R04968, EC 2.3.1.179). Catalysed by 3-oxoacyl-[acyl-carrier-protein] synthase II: HPOKI673_02840.
26) 3-Oxohexadecanoyl-[acp] <=> (3R)-3-Hydroxypalmitoyl-[acyl-carrier protein]. (3R)-3-Hydroxypalmitoyl-[acyl-carrier protein] + NADP+ <=> 3-Oxohexadecanoyl-[acp] + NADPH + H+ (R04543, EC 1.1.1.100). Catalysed by 3-oxoacyl-[acyl-carrier protein] reductase: HPOKI673_02855.
27) (3R)-3-Hydroxypalmitoyl-[acyl-carrier protein] <=> trans-Hexadec-2-enoyl-[acp]. (3R)-3-Hydroxypalmitoyl-[acyl-carrier protein] <=> trans-Hexadec-2-enoyl-[acp] + H2O (R04544, EC 4.2.1.59). Catalysed by 3-hydroxyacyl-[acyl-carrier-protein] dehydratase: HPOKI673_06925.
28) trans-Hexadec-2-enoyl-[acp] <=> Hexadecanoyl-[acp]. Hexadecanoyl-[acp] + NAD+ <=> trans-Hexadec-2-enoyl-[acp] + NADH + H+ (R04969, EC 1.3.1.9). Catalysed by enoyl-[acyl-carrier protein] reductase I: HPOKI673_01050. Alternatively: Hexadecanoyl-[acp] + NADP+ <=> trans-Hexadec-2-enoyl-[acp] + NADPH + H+ (R04970, EC 1.3.1.10). Catalysed by enoyl-[acyl-carrier protein] reductase I: HPOKI673_01050.

Fatty acid biosynthesis, initiation (module M00082, partly present)
1) Acetyl-CoA <=> Malonyl-CoA. ATP + Acetyl-CoA + HCO3- <=> ADP + Orthophosphate + Malonyl-CoA (R00742, EC 6.4.1.2). Catalysed by acetyl-CoA carboxylase, biotin carboxylase subunit: HPOKI673_05375; acetyl-CoA carboxylase carboxyl transferase subunit alpha: HPOKI673_02835; acetyl-CoA carboxylase carboxyl transferase subunit beta: HPOKI673_04835; acetyl-CoA carboxylase biotin carboxyl carrier protein: HPOKI673_05370.
2) Malonyl-CoA => Malonyl-[acyl-carrier protein]. Reaction R01626.
3) From the substrate of step 1: Acetyl-CoA => Acetyl-[acyl-carrier protein]. Reaction R01624.
4) Acetyl-[acyl-carrier protein] + Malonyl-[acyl-carrier protein] => Acetoacetyl-[acp]. Reaction R04355 (HPOKI673_02840), as in step 1 of module M00083.
  Alternative to steps 3-4: Acetyl-CoA + Malonyl-[acyl-carrier protein] => Acetoacetyl-[acp]. Acetyl-CoA + Malonyl-[acyl-carrier protein] <=> Acetoacetyl-[acp] + CoA + CO2 (R10707, EC 2.3.1.180). Catalysed by 3-oxoacyl-[acyl-carrier-protein] synthase III: HPOKI673_01085.

Further reactions
  Acyl-[acyl-carrier protein] + Malonyl-[acyl-carrier protein] => 3-Oxoacyl-[acyl-carrier protein]. Acyl-[acyl-carrier protein] + Malonyl-[acyl-carrier protein] <=> 3-Oxoacyl-[acyl-carrier protein] + CO2 + Acyl-carrier protein (R02768, EC 2.3.1.179). Catalysed by 3-oxoacyl-[acyl-carrier-protein] synthase II: HPOKI673_02840.
  3-Oxoacyl-[acyl-carrier protein] <=> (3R)-3-Hydroxyacyl-[acyl-carrier protein]. (3R)-3-Hydroxyacyl-[acyl-carrier protein] + NADP+ <=> 3-Oxoacyl-[acyl-carrier protein] + NADPH + H+ (R02767, EC 1.1.1.100). Catalysed by 3-oxoacyl-[acyl-carrier protein] reductase: HPOKI673_02855.
  (3R)-3-Hydroxyacyl-[acyl-carrier protein] <=> trans-2,3-Dehydroacyl-[acyl-carrier protein]. (3R)-3-Hydroxyacyl-[acyl-carrier protein] <=> trans-2,3-Dehydroacyl-[acyl-carrier protein] + H2O (R10208, EC 4.2.1.59). Catalysed by 3-hydroxyacyl-[acyl-carrier-protein] dehydratase: HPOKI673_06925.
  trans-2,3-Dehydroacyl-[acyl-carrier protein] <=> Acyl-[acyl-carrier protein]. Acyl-[acyl-carrier protein] + NAD+ <=> trans-2,3-Dehydroacyl-[acyl-carrier protein] + NADH + H+ (R01403, EC 1.3.1.9). Catalysed by enoyl-[acyl-carrier protein] reductase I: HPOKI673_01050.
  trans-2,3-Dehydroacyl-[acyl-carrier protein] <=> Acyl-[acyl-carrier protein]. Acyl-[acyl-carrier protein] + NADP+ <=> trans-2,3-Dehydroacyl-[acyl-carrier protein] + NADPH + H+ (R01404, EC 1.3.1.10). Catalysed by enoyl-[acyl-carrier protein] reductase I: HPOKI673_01050.
  Hexadecanoyl-[acp] + Malonyl-[acyl-carrier protein] => 3-Oxostearoyl-[acp]. Hexadecanoyl-[acp] + Malonyl-[acyl-carrier protein] <=> 3-Oxostearoyl-[acp] + Acyl-carrier protein + CO2 (R07762, EC 2.3.1.179). Catalysed by 3-oxoacyl-[acyl-carrier-protein] synthase II: HPOKI673_02840.
  3-Oxostearoyl-[acp] <=> (3R)-3-Hydroxyoctadecanoyl-[acyl-carrier protein]. 3-Oxostearoyl-[acp] + NADPH + H+ <=> (3R)-3-Hydroxyoctadecanoyl-[acyl-carrier protein] + NADP+ (R07763, EC 1.1.1.100). Catalysed by 3-oxoacyl-[acyl-carrier protein] reductase: HPOKI673_02855.
  (3R)-3-Hydroxyoctadecanoyl-[acyl-carrier protein] <=> (2E)-Octadecenoyl-[acp]. (3R)-3-Hydroxyoctadecanoyl-[acyl-carrier protein] <=> (2E)-Octadecenoyl-[acp] + H2O (R07764, EC 2.3.1.-, 4.2.1.-). Catalysed by 3-hydroxyacyl-[acyl-carrier-protein] dehydratase: HPOKI673_06925.
  (2E)-Octadecenoyl-[acp] <=> Octadecanoyl-[acyl-carrier protein]. (2E)-Octadecenoyl-[acp] + NADH + H+ <=> Octadecanoyl-[acyl-carrier protein] + NAD+ (R07765, EC 1.3.1.9). Catalysed by enoyl-[acyl-carrier protein] reductase I: HPOKI673_01050.

Modules complete in this genome
  Fatty acid biosynthesis, elongation (M00083)
